07_14_2015_model (marichards/methanococcus): Protein Degradation
Organism: an organism or community that the file does not name
19 reactions and 2 genes.

1. aminopeptidase
   H + H2O + met-L-ala-L ⇌ L-Methionine + L-Alanine  (cytosol)
   Genes: mmp1204 or mmp1444

2. aminopeptidase
   H2O + ala-L-Thr-L ⇌ L-Alanine + L-Threonine  (cytosol)
   Genes: mmp1204 or mmp1444

3. aminopeptidase
   H2O + ala-L-glu-L ⇌ L-Alanine + L-Glutamate  (cytosol)
   Genes: mmp1204 or mmp1444

4. aminopeptidase, EC 3.4.13.18
   H2O + L-alanylglycine ⇌ L-Alanine + Glycine  (cytosol)
   Genes: mmp1204 or mmp1444

5. aminopeptidase, EC 3.4.13.18
   H2O + gly-asp-L ⇌ L-Aspartate + Glycine  (cytosol)
   Genes: mmp1204 or mmp1444

6. Gly-Cys aminopeptidase, EC 3.4.11.2
   H2O + Gly-Cys ⇌ Glycine + L-Cysteine  (cytosol)
   Genes: mmp1204 or mmp1444

7. aminopeptidase
   H2O + gly-asn-L ⇌ Glycine + L-Asparagine  (cytosol)
   Genes: mmp1204 or mmp1444

8. Gly-Leu aminopeptidase, EC 3.4.11.2
   H2O + Gly-Leu ⇌ Glycine + L-Leucine  (cytosol)
   Genes: mmp1204 or mmp1444

9. membrane alanyl aminopeptidase, EC 3.4.11.2, 3.4.11.1, 3.4.11.23, 3.4.13.3
   H2O + Cys-Gly ⇌ Glycine + L-Cysteine  (cytosol)
   Genes: mmp1204 or mmp1444

10. aminopeptidase, EC 3.4.13.18
   H2O + Gly-Gln ⇌ Glycine + L-Glutamine  (cytosol)
   Genes: mmp1204 or mmp1444

11. Gly-Phe aminopeptidase, EC 3.4.11.2
   H2O + Gly-Phe ⇌ Glycine + L-Phenylalanine  (cytosol)
   Genes: mmp1204 or mmp1444

12. aminopeptidase
   H2O + gly-glu-L ⇌ Glycine + L-Glutamate  (cytosol)
   Genes: mmp1204 or mmp1444

13. Gly-Try aminopeptidase, EC 3.4.11.2
   H2O + Gly-Tyr ⇌ Glycine + L-Tyrosine  (cytosol)
   Genes: mmp1204 or mmp1444

14. aminopeptidase, EC 3.4.13.18
   H2O + Gly-Met ⇌ L-Methionine + Glycine  (cytosol)
   Genes: mmp1204 or mmp1444

15. aminopeptidase, EC 3.4.13.18
   H2O + Ala-Gln ⇌ L-Alanine + L-Glutamine  (cytosol)
   Genes: mmp1204 or mmp1444

16. aminopeptidase, EC 3.4.13.18
   H2O + ala-L-asp-L ⇌ L-Alanine + L-Aspartate  (cytosol)
   Genes: mmp1204 or mmp1444

17. aminopeptidase, EC 3.4.13.18
   H2O + Ala-His ⇌ L-Alanine + L-Histidine  (cytosol)
   Genes: mmp1204 or mmp1444

18. aminopeptidase
   H2O + gly-pro-L → H + Glycine + L-Proline  (cytosol)
   Genes: mmp1204 or mmp1444

19. aminopeptidase, EC 3.4.13.18
   H2O + Ala-Leu → L-Alanine + L-Leucine  (cytosol)
   Genes: mmp1204 or mmp1444

Genes: mmp1204, mmp1444